Pathway: Metabolic pathways - Candidatus Endomicrobiellum trichonymphae Rs-D17 genomovar Ri2008 (part 4 of 4)
KEGG pathway rsd01100
Organism: Candidatus Endomicrobiellum trichonymphae Rs-D17 genomovar Ri2008 (Prokaryotes > Bacteria > Elusimicrobiota > Endomicrobiellum)
Genes are placed on KEGG's reference pathway by orthology. The organism may not use every step.
Only part of this genome's gene assignments is listed here.

[Further reactions]
- D-Fructose 6-phosphate <=> D-Fructose 1,6-bisphosphate. Diphosphate + D-Fructose 6-phosphate <=> Orthophosphate + D-Fructose 1,6-bisphosphate (R00764, EC 2.7.1.90). Catalysed by diphosphate-dependent phosphofructokinase: TGRD_560, TGRD_570.
- GDP <=> GTP. GTP + Pyruvate <=> GDP + Phosphoenolpyruvate (R00430, EC 2.7.1.40). Catalysed by pyruvate kinase: TGRD_700.
- Xanthosine 5'-phosphate <=> Xanthosine. Xanthosine 5'-phosphate + H2O <=> Xanthosine + Orthophosphate (R02719, EC 3.1.3.5). Catalysed by 5'/3'-nucleotidase: TGRD_380, TGRD_384.
- Xanthosine <=> Xanthine. Xanthosine + Orthophosphate <=> Xanthine + alpha-D-Ribose 1-phosphate (R02297, EC 2.4.2.1). Catalysed by purine-nucleoside phosphorylase: TGRD_316.
- dGTP <=> dGMP. dGTP + H2O <=> dGMP + Diphosphate (R01855, EC 3.6.1.-). Catalysed by XTP/dITP diphosphohydrolase: TGRD_544, TGRD_554.
- Deoxyguanosine <=> dGMP. dGMP + H2O <=> Deoxyguanosine + Orthophosphate (R01968, EC 3.1.3.5). Catalysed by 5'/3'-nucleotidase: TGRD_380, TGRD_384.
- Deoxyguanosine <=> Guanine. Deoxyguanosine + Orthophosphate <=> Guanine + 2-Deoxy-D-ribose 1-phosphate (R01969, EC 2.4.2.1). Catalysed by purine-nucleoside phosphorylase: TGRD_316.
- GTP <=> dGTP. GTP + Formate <=> dGTP + CO2 + H2O (R11633, EC 1.1.98.6). Catalysed by ribonucleoside-triphosphate reductase (formate): TGRD_571, TGRD_581.
- Folinic acid <=> 5,10-Methenyltetrahydrofolate. ATP + Folinic acid + H+ <=> ADP + Orthophosphate + 5,10-Methenyltetrahydrofolate (R02301, EC 6.3.3.2). Catalysed by 5-formyltetrahydrofolate cyclo-ligase: TGRD_321.
- Tetrahydrofolate <=> 10-Formyltetrahydrofolate. L-Methionyl-tRNA + 10-Formyltetrahydrofolate <=> Tetrahydrofolate + N-Formylmethionyl-tRNA (R03940, EC 2.1.2.9). Catalysed by methionyl-tRNA formyltransferase: TGRD_010.
- Tetrahydrofolate <=> 5,10-Methenyltetrahydrofolate. 5'-Phosphoribosylglycinamide + 5,10-Methenyltetrahydrofolate + H2O <=> 5'-Phosphoribosyl-N-formylglycinamide + Tetrahydrofolate (R04326, EC 2.1.2.2). Catalysed by phosphoribosylglycinamide formyltransferase 1: TGRD_729, TGRD_737.
- Adenosine <=> Adenine. Adenosine + Orthophosphate <=> Adenine + alpha-D-Ribose 1-phosphate (R01561, EC 2.4.2.1). Catalysed by purine-nucleoside phosphorylase: TGRD_316.
- dATP <=> dADP. dATP + Pyruvate <=> dADP + Phosphoenolpyruvate (R01138, EC 2.7.1.40). Catalysed by pyruvate kinase: TGRD_700.
- dADP <=> dAMP. ATP + dAMP <=> ADP + dADP (R01547, EC 2.7.4.3). Catalysed by adenylate kinase: TGRD_102.
- dAMP <=> Deoxyadenosine. dAMP + H2O <=> Deoxyadenosine + Orthophosphate (R02088, EC 3.1.3.5). Catalysed by 5'/3'-nucleotidase: TGRD_380, TGRD_384.
- Deoxyadenosine <=> Adenine. Deoxyadenosine + Orthophosphate <=> Adenine + 2-Deoxy-D-ribose 1-phosphate (R02557, EC 2.4.2.1). Catalysed by purine-nucleoside phosphorylase: TGRD_316.
- ATP <=> dATP. ATP + Formate <=> dATP + CO2 + H2O (R11634, EC 1.1.98.6). Catalysed by ribonucleoside-triphosphate reductase (formate): TGRD_571, TGRD_581.
- Cob(I)yrinate a,c diamide <=> Adenosyl cobyrinate a,c diamide. Cob(I)yrinate a,c diamide + ATP <=> Adenosyl cobyrinate a,c diamide + Triphosphate (R05220, EC 2.5.1.17). Catalysed by cob(I)alamin adenosyltransferase: TGRD_444.
- Hypoxanthine <=> Deoxyinosine. Deoxyinosine + Orthophosphate <=> Hypoxanthine + 2-Deoxy-D-ribose 1-phosphate (R02748, EC 2.4.2.1). Catalysed by purine-nucleoside phosphorylase: TGRD_316.
- Dimethylallyl diphosphate <=> tRNA containing 6-isopentenyladenosine. Dimethylallyl diphosphate + tRNA adenine <=> Diphosphate + tRNA containing 6-isopentenyladenosine (R01122, EC 2.5.1.75). Catalysed by tRNA dimethylallyltransferase: TGRD_475.
- 2-Oxobutanoate <=> Propanoyl-CoA. 2 Oxidized ferredoxin + 2-Oxobutanoate + CoA <=> 2 Reduced ferredoxin + Propanoyl-CoA + CO2 + 2 H+ (R01199, EC 1.2.7.1). Catalysed by pyruvate ferredoxin oxidoreductase alpha subunit: TGRD_278, TGRD_280; pyruvate ferredoxin oxidoreductase beta subunit: TGRD_279, TGRD_281; pyruvate ferredoxin oxidoreductase delta subunit: TGRD_279, TGRD_277; pyruvate ferredoxin oxidoreductase gamma subunit: TGRD_278, TGRD_276.
- D-Fructose 1-phosphate <=> Glycerone phosphate. D-Fructose 1-phosphate <=> Glycerone phosphate + D-Glyceraldehyde (R02568, EC 4.1.2.13). Catalysed by fructose-bisphosphate aldolase, class II: TGRD_286.
- D-Mannose <=> D-Mannose 6-phosphate. Protein N(pi)-phospho-L-histidine + D-Mannose <=> Protein histidine + D-Mannose 6-phosphate (R02630, EC 2.7.1.191). Catalysed by mannose PTS system EIIA component: TGRD_430, TGRD_434, TGRD_435.
- CTP <=> CMP. CTP + H2O <=> CMP + Diphosphate (R00515, EC 3.6.1.-). Catalysed by nucleoside triphosphate pyrophosphatase: TGRD_136.
- CMP <=> Cytidine. CMP + H2O <=> Cytidine + Orthophosphate (R00511, EC 3.1.3.5). Catalysed by 5'/3'-nucleotidase: TGRD_380, TGRD_384.
- dCTP <=> dUTP. dCTP + H2O <=> dUTP + Ammonia (R02325, EC 3.5.4.13). Catalysed by dCTP deaminase: TGRD_387, TGRD_390.
- dUDP <=> dUMP. ATP + dUMP <=> ADP + dUDP (R02098, EC 2.7.4.9). Catalysed by dTMP kinase: TGRD_343, TGRD_347.
- dUMP <=> dCMP. dCMP + H2O <=> dUMP + Ammonia (R01663, EC 3.5.4.12). Catalysed by dCMP deaminase: TGRD_247, TGRD_248.
- dUTP <=> UTP. UTP + Formate <=> dUTP + CO2 + H2O (R11635, EC 1.1.98.6). Catalysed by ribonucleoside-triphosphate reductase (formate): TGRD_571, TGRD_581.
- CTP <=> dCTP. CTP + Formate <=> dCTP + CO2 + H2O (R11636, EC 1.1.98.6). Catalysed by ribonucleoside-triphosphate reductase (formate): TGRD_571, TGRD_581.
- L-Serine <=> 5,10-Methylenetetrahydromethanopterin. L-Serine + 5,6,7,8-Tetrahydromethanopterin <=> 5,10-Methylenetetrahydromethanopterin + Glycine + H2O (R09099, EC 2.1.2.1). Catalysed by glycine hydroxymethyltransferase: TGRD_659, TGRD_669.
- UMP <=> UTP. UTP + H2O <=> UMP + Diphosphate (R00662, EC 3.6.1.-). Catalysed by nucleoside triphosphate pyrophosphatase: TGRD_136.
- UMP <=> Uridine. UMP + H2O <=> Uridine + Orthophosphate (R00963, EC 3.1.3.5). Catalysed by 5'/3'-nucleotidase: TGRD_380, TGRD_384.
- UMP <=> Uracil. UMP + Diphosphate <=> Uracil + 5-Phospho-alpha-D-ribose 1-diphosphate (R00966, EC 2.4.2.9). Catalysed by pyrimidine operon attenuation protein / uracil phosphoribosyltransferase: TGRD_740, TGRD_749.
- Thiamin diphosphate <=> Thiamin triphosphate. Thiamin diphosphate + ADP <=> Thiamin triphosphate + AMP (R11319, EC 2.7.4.3). Catalysed by adenylate kinase: TGRD_102.
- Inositol 1-phosphate <=> myo-Inositol. Inositol 1-phosphate + H2O <=> myo-Inositol + Orthophosphate (R01185, EC 3.1.3.25). Catalysed by myo-inositol-1(or 4)-monophosphatase: TGRD_658, TGRD_668.
- Carboxynorspermidine <=> Norspermidine. Carboxynorspermidine <=> Norspermidine + CO2 (R09082, EC 4.1.1.96). Catalysed by carboxynorspermidine decarboxylase: TGRD_446, TGRD_450.
- meso-2,6-Diaminoheptanedioate <=> UDP-N-acetylmuramoyl-L-alanyl-gamma-D-glutamyl-meso-2,6-diaminopimelate. ATP + UDP-N-acetylmuramoyl-L-alanyl-D-glutamate + meso-2,6-Diaminoheptanedioate <=> ADP + Orthophosphate + UDP-N-acetylmuramoyl-L-alanyl-gamma-D-glutamyl-meso-2,6-diaminopimelate (R02788, EC 6.3.2.13). Catalysed by UDP-N-acetylmuramoyl-L-alanyl-D-glutamate--2,6-diaminopimelate ligase: TGRD_178, TGRD_179.
- UDP-N-acetylmuramoyl-L-alanyl-gamma-D-glutamyl-meso-2,6-diaminopimelate <=> UDP-N-acetylmuramoyl-L-alanyl-D-glutamyl-6-carboxy-L-lysyl-D-alanyl-D-alanine. ATP + UDP-N-acetylmuramoyl-L-alanyl-gamma-D-glutamyl-meso-2,6-diaminopimelate + D-Alanyl-D-alanine <=> ADP + Orthophosphate + UDP-N-acetylmuramoyl-L-alanyl-D-glutamyl-6-carboxy-L-lysyl-D-alanyl-D-alanine (R04617, EC 6.3.2.10). Catalysed by UDP-N-acetylmuramoyl-tripeptide--D-alanyl-D-alanine ligase: TGRD_180.
- UDP-N-acetylmuramoyl-L-alanyl-D-glutamyl-6-carboxy-L-lysyl-D-alanyl-D-alanine <=> Undecaprenyl-diphospho-N-acetylmuramoyl-L-alanyl-D-glutamyl-meso-2,6-diaminopimeloyl-D-alanyl-D-alanine. UDP-N-acetylmuramoyl-L-alanyl-D-glutamyl-6-carboxy-L-lysyl-D-alanyl-D-alanine + di-trans,poly-cis-Undecaprenyl phosphate <=> UMP + Undecaprenyl-diphospho-N-acetylmuramoyl-L-alanyl-D-glutamyl-meso-2,6-diaminopimeloyl-D-alanyl-D-alanine (R05630, EC 2.7.8.13). Catalysed by phospho-N-acetylmuramoyl-pentapeptide-transferase: TGRD_180, TGRD_181.
- Undecaprenyl-diphospho-N-acetylmuramoyl-L-alanyl-D-glutamyl-meso-2,6-diaminopimeloyl-D-alanyl-D-alanine <=> Undecaprenyl-diphospho-N-acetylmuramoyl-(N-acetylglucosamine)-L-alanyl-D-glutamyl-meso-2,6-diaminopimeloyl-D-alanyl-D-alanine. Undecaprenyl-diphospho-N-acetylmuramoyl-L-alanyl-D-glutamyl-meso-2,6-diaminopimeloyl-D-alanyl-D-alanine + UDP-N-acetyl-alpha-D-glucosamine <=> Undecaprenyl-diphospho-N-acetylmuramoyl-(N-acetylglucosamine)-L-alanyl-D-glutamyl-meso-2,6-diaminopimeloyl-D-alanyl-D-alanine + UDP (R05032, EC 2.4.1.227). Catalysed by UDP-N-acetylglucosamine--N-acetylmuramyl-(pentapeptide) pyrophosphoryl-undecaprenol N-acetylglucosamine transferase: TGRD_382, TGRD_383.
- Nicotinate D-ribonucleotide <=> Nicotinate D-ribonucleoside. Nicotinate D-ribonucleotide + H2O <=> Nicotinate D-ribonucleoside + Orthophosphate (R03346, EC 3.1.3.5). Catalysed by 5'/3'-nucleotidase: TGRD_380, TGRD_384.
- Nicotinate D-ribonucleoside <=> Nicotinate. Nicotinate D-ribonucleoside + Orthophosphate <=> Nicotinate + alpha-D-Ribose 1-phosphate + H+ (R02295, EC 2.4.2.1). Catalysed by purine-nucleoside phosphorylase: TGRD_316.
- NAD+ <=> NADP+. ATP + NAD+ <=> ADP + NADP+ (R00104, EC 2.7.1.23). Catalysed by NAD+ kinase: TGRD_507, TGRD_517.
- dGDP <=> dGTP. dGTP + Pyruvate <=> dGDP + Phosphoenolpyruvate (R01858, EC 2.7.1.40). Catalysed by pyruvate kinase: TGRD_700.
- dGDP <=> dGMP. ATP + dGMP <=> ADP + dGDP (R02090, EC 2.7.4.8). Catalysed by guanylate kinase: TGRD_553.
- L-Alanine <=> D-Alanine (R00401, EC 5.1.1.1). Catalysed by alanine racemase: TGRD_361, TGRD_365.
- Indole <=> L-Tryptophan. L-Serine + Indole <=> L-Tryptophan + H2O (R00674, EC 4.2.1.20). Catalysed by tryptophan synthase alpha chain: TGRD_122; tryptophan synthase beta chain: TGRD_121.
- dTTP <=> dTMP. dTTP + H2O <=> dTMP + Diphosphate (R11323, EC 3.6.1.-). Catalysed by nucleoside triphosphate pyrophosphatase: TGRD_136.
- Thymidine <=> dTMP. dTMP + H2O <=> Thymidine + Orthophosphate (R01569, EC 3.1.3.5). Catalysed by 5'/3'-nucleotidase: TGRD_380, TGRD_384.
- 7,8-Diaminononanoate <=> 8-Amino-7-(carboxyamino)nonanoate. 7,8-Diaminononanoate + CO2 <=> 8-Amino-7-(carboxyamino)nonanoate (R12933, EC 6.3.3.3). Catalysed by dethiobiotin synthetase: TGRD_559.
- Biotin <=> Biotinyl-5'-AMP. ATP + Biotin <=> Diphosphate + Biotinyl-5'-AMP (R01074, EC 6.3.4.15). Catalysed by BirA family transcriptional regulator, biotin operon repressor / biotin---[acetyl-CoA-carboxylase] ligase: TGRD_631.
- Biotinyl-5'-AMP <=> Holo-[carboxylase]. Biotinyl-5'-AMP + Apo-[carboxylase] <=> AMP + Holo-[carboxylase] (R05145, EC 6.3.4.15). Catalysed by BirA family transcriptional regulator, biotin operon repressor / biotin---[acetyl-CoA-carboxylase] ligase: TGRD_631.
- 3-Dehydrosphinganine <=> Oxidized ceramide. 3-Dehydrosphinganine + Acyl-CoA <=> Oxidized ceramide + CoA (R13552, EC 2.3.1.-). Catalysed by bacterial ceramide synthase: TGRD_582.
- Propanoate <=> Propanoyl phosphate. ATP + Propanoate <=> ADP + Propanoyl phosphate (R01353, EC 2.7.2.1). Catalysed by acetate kinase: TGRD_314, TGRD_319.
- D-Tagatose 6-phosphate <=> D-Tagatose 1,6-bisphosphate. D-Tagatose 6-phosphate + ATP <=> D-Tagatose 1,6-bisphosphate + ADP (R03236, EC 2.7.1.11). Catalysed by 6-phosphofructokinase 1: TGRD_303, TGRD_308.
- D-Tagatose 6-phosphate <=> D-Tagatose 1,6-bisphosphate. CTP + D-Tagatose 6-phosphate <=> CDP + D-Tagatose 1,6-bisphosphate (R03237, EC 2.7.1.11). Catalysed by 6-phosphofructokinase 1: TGRD_303, TGRD_308.
- D-Tagatose 6-phosphate <=> D-Tagatose 1,6-bisphosphate. UTP + D-Tagatose 6-phosphate <=> UDP + D-Tagatose 1,6-bisphosphate (R03238, EC 2.7.1.11). Catalysed by 6-phosphofructokinase 1: TGRD_303, TGRD_308.
- D-Tagatose 6-phosphate <=> D-Tagatose 1,6-bisphosphate. ITP + D-Tagatose 6-phosphate <=> IDP + D-Tagatose 1,6-bisphosphate (R03239, EC 2.7.1.11). Catalysed by 6-phosphofructokinase 1: TGRD_303, TGRD_308.
- myo-Inositol 4-phosphate <=> myo-Inositol. myo-Inositol 4-phosphate + H2O <=> myo-Inositol + Orthophosphate (R01186, EC 3.1.3.25). Catalysed by myo-inositol-1(or 4)-monophosphatase: TGRD_658, TGRD_668.
- Carboxyspermidine <=> Spermidine. Carboxyspermidine <=> Spermidine + CO2 (R09081, EC 4.1.1.96). Catalysed by carboxynorspermidine decarboxylase: TGRD_446, TGRD_450.
- 3,4-Dihydroxymandelaldehyde <=> 3,4-Dihydroxyphenylethyleneglycol. 3,4-Dihydroxyphenylethyleneglycol + NAD+ <=> 3,4-Dihydroxymandelaldehyde + NADH + H+ (R04880, EC 1.1.1.1). Catalysed by acetaldehyde dehydrogenase / alcohol dehydrogenase: TGRD_595, TGRD_585.
- 3'-Phosphoadenylyl sulfate <=> Adenylyl sulfate. 3'-Phosphoadenylyl sulfate + H2O <=> Adenylyl sulfate + Orthophosphate (R00508, EC 3.1.3.7). Catalysed by bifunctional oligoribonuclease and PAP phosphatase NrnA: TGRD_237.
- sn-Glycerol 3-phosphate <=> Glycerone phosphate. sn-Glycerol 3-phosphate + NAD+ <=> Glycerone phosphate + NADH + H+ (R00842, EC 1.1.1.94). Catalysed by glycerol-3-phosphate dehydrogenase (NAD(P)+): TGRD_140, TGRD_142.
- sn-Glycerol 3-phosphate <=> Glycerone phosphate. sn-Glycerol 3-phosphate + NADP+ <=> Glycerone phosphate + NADPH + H+ (R00844, EC 1.1.1.94). Catalysed by glycerol-3-phosphate dehydrogenase (NAD(P)+): TGRD_140, TGRD_142.
- sn-Glycerol 3-phosphate <=> 1-Acyl-sn-glycerol 3-phosphate. Acyl phosphate + sn-Glycerol 3-phosphate <=> 1-Acyl-sn-glycerol 3-phosphate + Orthophosphate (R12241, EC 2.3.1.275). Catalysed by acyl phosphate:glycerol-3-phosphate acyltransferase: TGRD_141, TGRD_143.
- CDP-diacylglycerol <=> Phosphatidylglycerophosphate. CDP-diacylglycerol + sn-Glycerol 3-phosphate <=> CMP + Phosphatidylglycerophosphate (R01801, EC 2.7.8.5). Catalysed by CDP-diacylglycerol---glycerol-3-phosphate 3-phosphatidyltransferase: TGRD_171.
- Phosphatidylglycerophosphate <=> Phosphatidylglycerol. Phosphatidylglycerophosphate + H2O <=> Phosphatidylglycerol + Orthophosphate (R02029, EC 3.1.3.27). Catalysed by phosphatidylglycerophosphatase A: TGRD_172.
- D-Glucose 6-phosphate <=> D-Fructose 6-phosphate (R00771, EC 5.3.1.9). Catalysed by glucose-6-phosphate isomerase: TGRD_414, TGRD_418.
- 4-Hydroxy-2-oxoglutarate <=> Glyoxylate. 4-Hydroxy-2-oxoglutarate <=> Pyruvate + Glyoxylate (R00470, EC 4.1.3.42). Catalysed by 2-dehydro-3-deoxyphosphogluconate aldolase / (4S)-4-hydroxy-2-oxoglutarate aldolase: TGRD_071.
- ITP <=> IMP. ITP + H2O <=> IMP + Diphosphate (R00720, EC 3.6.1.66). Catalysed by XTP/dITP diphosphohydrolase: TGRD_544, TGRD_554.
- ITP <=> IDP. ATP + IDP <=> ADP + ITP (R00722, EC 2.7.4.6). Catalysed by nucleoside-diphosphate kinase: TGRD_330, TGRD_333.
- Ethanol <=> Acetaldehyde. Ethanol + NAD+ <=> Acetaldehyde + NADH + H+ (R00754, EC 1.1.1.1). Catalysed by acetaldehyde dehydrogenase / alcohol dehydrogenase: TGRD_595, TGRD_585.
- Butanal <=> Butanoyl-CoA. Butanal + CoA + NAD+ <=> Butanoyl-CoA + NADH + H+ (R01172, EC 1.2.1.10). Catalysed by acetaldehyde dehydrogenase / alcohol dehydrogenase: TGRD_595, TGRD_585.
- Cob(I)alamin <=> Cobamide coenzyme. ATP + Cob(I)alamin <=> Triphosphate + Cobamide coenzyme (R01492, EC 2.5.1.17). Catalysed by cob(I)alamin adenosyltransferase: TGRD_444.
- Deoxycytidine <=> dCMP. dCMP + H2O <=> Deoxycytidine + Orthophosphate (R01664, EC 3.1.3.5). Catalysed by 5'/3'-nucleotidase: TGRD_380, TGRD_384.
- (R)-S-Lactoylglutathione <=> (R)-Lactate. (R)-S-Lactoylglutathione + H2O <=> Glutathione + (R)-Lactate (R01736, EC 3.1.2.6). Catalysed by hydroxyacylglutathione hydrolase: TGRD_659, TGRD_649.
- Nicotinamide-beta-riboside <=> Nicotinamide. Nicotinamide-beta-riboside + Orthophosphate <=> Nicotinamide + alpha-D-Ribose 1-phosphate (R02294, EC 2.4.2.1). Catalysed by purine-nucleoside phosphorylase: TGRD_316.
- Nicotinamide-beta-riboside <=> Nicotinamide D-ribonucleotide. Nicotinamide D-ribonucleotide + H2O <=> Nicotinamide-beta-riboside + Orthophosphate (R02323, EC 3.1.3.5). Catalysed by 5'/3'-nucleotidase: TGRD_380, TGRD_384.
- Nicotinamide D-ribonucleotide <=> NAD+. ATP + Nicotinamide D-ribonucleotide <=> Diphosphate + NAD+ (R00137, EC 2.7.7.18). Catalysed by nicotinate-nucleotide adenylyltransferase: TGRD_377.
- Deoxyuridine <=> dUMP. dUMP + H2O <=> Deoxyuridine + Orthophosphate (R02102, EC 3.1.3.5). Catalysed by 5'/3'-nucleotidase: TGRD_380, TGRD_384.
- Deoxyuridine <=> Uracil. Deoxyuridine + Orthophosphate <=> Uracil + 2-Deoxy-D-ribose 1-phosphate (R02484, EC 2.4.2.1). Catalysed by purine-nucleoside phosphorylase: TGRD_316.
- beta-D-Fructose 6-phosphate <=> alpha-D-Glucose 6-phosphate. alpha-D-Glucose 6-phosphate <=> beta-D-Fructose 6-phosphate (R02740, EC 5.3.1.9). Catalysed by glucose-6-phosphate isomerase: TGRD_414, TGRD_418.
- 3-Oxoacyl-[acyl-carrier protein] <=> (3R)-3-Hydroxyacyl-[acyl-carrier protein]. (3R)-3-Hydroxyacyl-[acyl-carrier protein] + NADP+ <=> 3-Oxoacyl-[acyl-carrier protein] + NADPH + H+ (R02767, EC 1.1.1.100). Catalysed by 3-oxoacyl-[acyl-carrier protein] reductase: TGRD_556, TGRD_592, TGRD_602.
- (3R)-3-Hydroxyacyl-[acyl-carrier protein] <=> trans-2,3-Dehydroacyl-[acyl-carrier protein]. (3R)-3-Hydroxyacyl-[acyl-carrier protein] <=> trans-2,3-Dehydroacyl-[acyl-carrier protein] + H2O (R10208, EC 4.2.1.59). Catalysed by 3-hydroxyacyl-[acyl-carrier-protein] dehydratase: TGRD_609.
- UDP-N-acetylmuramoyl-L-alanine <=> UDP-N-acetylmuramoyl-L-alanyl-D-glutamate. ATP + UDP-N-acetylmuramoyl-L-alanine + D-Glutamate <=> ADP + Orthophosphate + UDP-N-acetylmuramoyl-L-alanyl-D-glutamate (R02783, EC 6.3.2.9). Catalysed by UDP-N-acetylmuramoylalanine--D-glutamate ligase: TGRD_181, TGRD_182.
- UDP-N-acetylmuramoyl-L-alanyl-gamma-D-glutamyl-L-lysine <=> UDPMurNAc(oyl-L-Ala-D-gamma-Glu-L-Lys-D-Ala-D-Ala). ATP + UDP-N-acetylmuramoyl-L-alanyl-gamma-D-glutamyl-L-lysine + D-Alanyl-D-alanine <=> ADP + Orthophosphate + UDPMurNAc(oyl-L-Ala-D-gamma-Glu-L-Lys-D-Ala-D-Ala) (R04573, EC 6.3.2.10). Catalysed by UDP-N-acetylmuramoyl-tripeptide--D-alanyl-D-alanine ligase: TGRD_180.
- UDPMurNAc(oyl-L-Ala-D-gamma-Glu-L-Lys-D-Ala-D-Ala) <=> MurAc(oyl-L-Ala-D-gamma-Glu-L-Lys-D-Ala-D-Ala)-diphospho-undecaprenol. UDPMurNAc(oyl-L-Ala-D-gamma-Glu-L-Lys-D-Ala-D-Ala) + di-trans,poly-cis-Undecaprenyl phosphate <=> UMP + MurAc(oyl-L-Ala-D-gamma-Glu-L-Lys-D-Ala-D-Ala)-diphospho-undecaprenol (R05629, EC 2.7.8.13). Catalysed by phospho-N-acetylmuramoyl-pentapeptide-transferase: TGRD_180, TGRD_181.
- MurAc(oyl-L-Ala-D-gamma-Glu-L-Lys-D-Ala-D-Ala)-diphospho-undecaprenol <=> Undecaprenyl-diphospho-N-acetylmuramoyl-(N-acetylglucosamine)-L-alanyl-gamma-D-glutamyl-L-lysyl-D-alanyl-D-alanine. MurAc(oyl-L-Ala-D-gamma-Glu-L-Lys-D-Ala-D-Ala)-diphospho-undecaprenol + UDP-N-acetyl-alpha-D-glucosamine <=> Undecaprenyl-diphospho-N-acetylmuramoyl-(N-acetylglucosamine)-L-alanyl-gamma-D-glutamyl-L-lysyl-D-alanyl-D-alanine + UDP (R05662, EC 2.4.1.227). Catalysed by UDP-N-acetylglucosamine--N-acetylmuramyl-(pentapeptide) pyrophosphoryl-undecaprenol N-acetylglucosamine transferase: TGRD_382, TGRD_383.
- XTP <=> Xanthosine 5'-phosphate. XTP + H2O <=> Xanthosine 5'-phosphate + Diphosphate (R02720, EC 3.6.1.66). Catalysed by XTP/dITP diphosphohydrolase: TGRD_544, TGRD_554.
- Pantetheine <=> Pantetheine 4'-phosphate. ATP + Pantetheine <=> ADP + Pantetheine 4'-phosphate (R02971, EC 2.7.1.33). Catalysed by type III pantothenate kinase: TGRD_287, TGRD_290.
- UDP-N-acetylmuramoyl-L-alanine <=> UDP-N-acetylmuramate. ATP + UDP-N-acetylmuramate + L-Alanine <=> ADP + Orthophosphate + UDP-N-acetylmuramoyl-L-alanine (R03193, EC 6.3.2.8). Catalysed by UDP-N-acetylmuramate--alanine ligase: TGRD_638.
- 3'-AMP <=> Adenosine. 3'-AMP + H2O <=> Adenosine + Orthophosphate (R01562, EC 3.1.3.6). Catalysed by 5'/3'-nucleotidase: TGRD_380, TGRD_384.
- 3'-UMP <=> Uridine. 3'-UMP + H2O <=> Uridine + Orthophosphate (R01877, EC 3.1.3.6). Catalysed by 5'/3'-nucleotidase: TGRD_380, TGRD_384.
- Carbamate <=> Carbamoyl phosphate. ATP + Carbamate <=> ADP + Carbamoyl phosphate (R01395, EC 6.3.5.5). Catalysed by carbamoyl-phosphate synthase large subunit: TGRD_164, TGRD_165; carbamoyl-phosphate synthase small subunit: TGRD_162, TGRD_163.
- D-Allose 6-phosphate <=> D-Allulose 6-phosphate (R09030, EC 5.3.1.6). Catalysed by ribose 5-phosphate isomerase B: TGRD_308, TGRD_313.
- Glutaminyl-tRNA <=> L-Glutamyl-tRNA(Gln). Glutaminyl-tRNA + L-Glutamate + Orthophosphate + ADP <=> L-Glutamyl-tRNA(Gln) + L-Glutamine + ATP + H2O (R03905, EC 6.3.5.7). Catalysed by aspartyl-tRNA(Asn)/glutamyl-tRNA(Gln) amidotransferase subunit A: TGRD_129, TGRD_132; aspartyl-tRNA(Asn)/glutamyl-tRNA(Gln) amidotransferase subunit B: TGRD_128, TGRD_131; aspartyl-tRNA(Asn)/glutamyl-tRNA(Gln) amidotransferase subunit C: TGRD_134.
- L-Glutamyl-tRNA(Gln) <=> L-Glutamate. ATP + L-Glutamate + tRNA(Gln) <=> AMP + Diphosphate + L-Glutamyl-tRNA(Gln) (R03651, EC 6.1.1.24). Catalysed by nondiscriminating glutamyl-tRNA synthetase: TGRD_542.
- 3'-CMP <=> Cytidine. 3'-CMP + H2O <=> Cytidine + Orthophosphate (R02370, EC 3.1.3.6). Catalysed by 5'/3'-nucleotidase: TGRD_380, TGRD_384.
- Selenohomocysteine <=> L-Selenomethionine. Selenohomocysteine + 5-Methyltetrahydropteroyltri-L-glutamate <=> L-Selenomethionine + Tetrahydropteroyltri-L-glutamate (R09365, EC 2.1.1.13). Catalysed by 5-methyltetrahydrofolate--homocysteine methyltransferase: TGRD_574, TGRD_584.
- L-Selenomethionine <=> Selenomethionyl-tRNA(Met). ATP + L-Selenomethionine + tRNA(Met) <=> AMP + Diphosphate + Selenomethionyl-tRNA(Met) (R04773, EC 6.1.1.10). Catalysed by methionyl-tRNA synthetase: TGRD_350, TGRD_346.
- Guanosine 3'-phosphate <=> Guanosine. Guanosine 3'-phosphate + H2O <=> Guanosine + Orthophosphate (R02148, EC 3.1.3.6). Catalysed by 5'/3'-nucleotidase: TGRD_380, TGRD_384.
- trans-3-Chloroallyl aldehyde <=> trans-3-Chloro-2-propene-1-ol. trans-3-Chloro-2-propene-1-ol + NAD+ <=> trans-3-Chloroallyl aldehyde + NADH + H+ (R05233, EC 1.1.1.1). Catalysed by acetaldehyde dehydrogenase / alcohol dehydrogenase: TGRD_595, TGRD_585.
- cis-3-Chloroallyl aldehyde <=> cis-3-Chloro-2-propene-1-ol. cis-3-Chloro-2-propene-1-ol + NAD+ <=> cis-3-Chloroallyl aldehyde + NADH + H+ (R05234, EC 1.1.1.1). Catalysed by acetaldehyde dehydrogenase / alcohol dehydrogenase: TGRD_595, TGRD_585.
- (S)-2-Aminobutanoate <=> 2-Oxobutanoate. (S)-2-Aminobutanoate + 2-Oxoglutarate <=> 2-Oxobutanoate + L-Glutamate (R10991, EC 2.6.1.42). Catalysed by branched-chain amino acid aminotransferase: TGRD_635, TGRD_646.
- Acyl-[acyl-carrier protein] <=> Acyl phosphate. Acyl-[acyl-carrier protein] + Orthophosphate <=> Acyl phosphate + Acyl-carrier protein (R12240, EC 2.3.1.274). Catalysed by phosphate acyltransferase: TGRD_595, TGRD_605.
- Acyl-[acyl-carrier protein] + Malonyl-[acyl-carrier protein] <=> 3-Oxoacyl-[acyl-carrier protein] + CO2 + Acyl-carrier protein (R02768, EC 2.3.1.179). Catalysed by 3-oxoacyl-[acyl-carrier-protein] synthase II: TGRD_557, TGRD_590, TGRD_600.

[Other genes on the map]
- TGRD_470: F-type H+-transporting ATPase subunit a [K02108]
- TGRD_468: F-type H+-transporting ATPase subunit b [K02109]
- TGRD_469: putative peptidoglycan lipid II flippase MurJ [K02110]
- TGRD_461: crossover junction endodeoxyribonuclease RuvC [K02111; EC 7.1.2.2, 7.2.2.1]
- TGRD_466: F0F1-type ATP synthase alpha subunit [K02111; EC 7.1.2.2, 7.2.2.1]
- TGRD_459: FoF1-type ATP synthase beta subunit [K02112; EC 7.1.2.2, 7.2.2.1]
- TGRD_464: F0F1-type ATP synthase beta subunit [K02112; EC 7.1.2.2, 7.2.2.1]
- TGRD_467: F-type H+-transporting ATPase subunit delta [K02113]
- TGRD_463: F-type H+-transporting ATPase subunit epsilon [K02114]
- TGRD_465: F-type H+-transporting ATPase subunit gamma [K02115]
- TGRD_539: penicillin-binding protein 1B [K05366; EC 2.4.99.28, 3.4.16.4]
- TGRD_114: rod shape-determining protein MrdA [K05515; EC 3.4.16.4]
- TGRD_583: conserved hypothetical protein [K28561; EC 1.-.-.-]

[Modules complete in this genome]
- Lysine biosynthesis, DAP aminotransferase pathway, aspartate => lysine (M00527)
- Valine/isoleucine biosynthesis, pyruvate => valine / 2-oxobutanoate => isoleucine (M00019)
- Shikimate pathway, phosphoenolpyruvate + erythrose-4P => chorismate (M00022)
- Tryptophan biosynthesis, chorismate => tryptophan (M00023)
- Ornithine biosynthesis, glutamate => ornithine (M00028)
- Adenine ribonucleotide biosynthesis, IMP => ADP,ATP (M00049)
- Guanine ribonucleotide biosynthesis, IMP => GDP,GTP (M00050)
- Pyrimidine ribonucleotide biosynthesis, UMP => UDP/UTP,CDP/CTP (M00052)
- PRPP biosynthesis, ribose-5P => PRPP (M00005)
- NAD biosynthesis, aspartate => quinolinate => NAD (M00115)
- Threonine biosynthesis, aspartate => homoserine => threonine (M00018)
- Coenzyme A biosynthesis, pantothenate => CoA (M00120)
- Biotin biosynthesis, pimeloyl-ACP/CoA => biotin (M00123)
- Glycine cleavage system (M00621)
- F-type ATPase, prokaryotes and chloroplasts (M00157)
- Phosphate acetyltransferase-acetate kinase pathway, acetyl-CoA => acetate (M00579)
- Leucine biosynthesis, 2-oxoisovalerate => 2-oxoisocaproate (M00432)
- Fatty acid biosynthesis, initiation (M00082)
- Pyruvate oxidation, pyruvate => acetyl-CoA (M00307)
- Phosphatidylethanolamine (PE) biosynthesis, PA => PS => PE (M00093)
- Arginine biosynthesis, ornithine => arginine (M00844)
- UDP-GlcNAc biosynthesis, prokaryotes, Fru-6P => UDP-GlcNAc (M00909)
- UDP-MurNAc biosynthesis, Fru-6P => UDP-MurNAc (M00995)

[Related pathways]
- Glycolysis / Gluconeogenesis; Citrate cycle (TCA cycle); Pentose phosphate pathway; Pentose and glucuronate interconversions; Fructose and mannose metabolism; Fatty acid biosynthesis; Oxidative phosphorylation; Arginine biosynthesis; Purine metabolism; Pyrimidine metabolism; Alanine, aspartate and glutamate metabolism; Glycine, serine and threonine metabolism; Monobactam biosynthesis; Cysteine and methionine metabolism; Valine, leucine and isoleucine degradation; Valine, leucine and isoleucine biosynthesis; Lysine biosynthesis; Arginine and proline metabolism; Histidine metabolism; Tyrosine metabolism; Phenylalanine metabolism; Phenylalanine, tyrosine and tryptophan biosynthesis; Novobiocin biosynthesis; beta-Alanine metabolism; Taurine and hypotaurine metabolism; Selenocompound metabolism; D-Amino acid metabolism; Amino sugar and nucleotide sugar metabolism; Lipopolysaccharide biosynthesis; Peptidoglycan biosynthesis; Teichoic acid biosynthesis; Glycerolipid metabolism; Inositol phosphate metabolism; Glycerophospholipid metabolism; Pyruvate metabolism; Chloroalkane and chloroalkene degradation; Naphthalene degradation; Glyoxylate and dicarboxylate metabolism; Nitrotoluene degradation; Propanoate metabolism; Butanoate metabolism; C5-Branched dibasic acid metabolism; One carbon pool by folate; Methane metabolism; Carbon fixation by Calvin cycle; Other carbon fixation pathways; Thiamine metabolism; Riboflavin metabolism; Vitamin B6 metabolism; Nicotinate and nicotinamide metabolism; Pantothenate and CoA biosynthesis; Biotin metabolism; Lipoic acid metabolism; Folate biosynthesis; Porphyrin metabolism; Terpenoid backbone biosynthesis; Biosynthesis of various plant secondary metabolites
